One subsystem of 2015_07_24_model (marichards/methanococcus), a genome-scale metabolic model of an organism or community that the file does not name: 8 reactions and 1 gene.

1. ATP:nucleoside-diphosphate phosphatransferase, EC 2.7.4.6
   ATP + UDP <-> ADP + UTP  (cytosol)
   Genes: mmp0283

2. ATP:nucleoside-diphosphate phosphatransferase, EC 2.7.4.6
   ATP + dADP <-> ADP + dATP  (cytosol)
   Genes: mmp0283

3. ATP:nucleoside-diphosphate phosphatransferase, EC 2.7.4.6
   ATP + CDP <-> ADP + CTP  (cytosol)
   Genes: mmp0283

4. ATP:nucleoside-diphosphate phosphatransferase, EC 2.7.4.6
   ATP + dCDP <-> ADP + dCTP  (cytosol)
   Genes: mmp0283

5. ATP:nucleoside-diphosphate phosphatransferase, EC 2.7.4.6
   ATP + IDP <-> ADP + ITP  (cytosol)
   Genes: mmp0283

6. ATP:nucleoside-diphosphate phosphatransferase, EC 2.7.4.6
   ATP + dTDP <-> ADP + TTP  (cytosol)
   Genes: mmp0283

7. ATP:nucleoside-diphosphate phosphatransferase, EC 2.7.4.6
   ATP + dGDP <-> ADP + dGTP  (cytosol)
   Genes: mmp0283

8. ATP:nucleoside-diphosphate phosphatransferase, EC 2.7.4.6
   ATP + GDP <-> ADP + GTP  (cytosol)
   Genes: mmp0283

Subsystem: Purine Conversions; Pyrimidine Conversions